Reactions with no subsystem in Methanosarcina barkeri str. Fusaro
Subsystem of Methanosarcina barkeri str. fusaro SEED model (ModelSEED/ProjectNotebooks), a genome-scale metabolic model of Methanosarcina barkeri str. Fusaro. It holds 168 reactions and 173 genes.

- GTP + L-Lactate → GDP + H+ + 2-phospho-L-lactate in the cytosol. 2-phospho-L-lactate synthase, encoded by unknown gene.
- GTP + H+ + 2-phospho-L-lactate → PPi + lactyl-(2)-diphospho-(5')-guanosine in the cytosol. LPPG synthetase, encoded by MBd1730.
- 7,8-didemethyl-8-hydroxy-5-deazariboflavin + lactyl-(2)-diphospho-(5')-guanosine → H+ + GMP + coenzyme ferredoxin 420-0 in the cytosol. LPPG:Fo 2-phospho-L-lactate transferase, encoded by MBd3685.
- L-Glutamate + GTP + coenzyme ferredoxin 420-0 → Phosphate + GDP + H+ + coenzyme ferredoxin 420-1 in the cytosol. gamma-F420-0:gamma-L-glutamate ligase, encoded by (MBd1061) or (MBd5001).
- L-Glutamate + GTP + coenzyme ferredoxin 420-1 → Phosphate + GDP + H+ + coenzyme ferredoxin 420-2 (oxidized) in the cytosol. gamma-F420-1:gamma-L-glutamate ligase, encoded by (MBd1061) or (MBd5001).
- ATP + coenzyme ferredoxin 420-2 (oxidized) → PPi + coenzyme F390 (adenosine) in the cytosol. coenzyme F390 synthetase (ATP), encoded by (MBd3016) or (MBd0793) or (MBd4796).
- H2O + coenzyme F390 (adenosine) → AMP + H+ + coenzyme ferredoxin 420-2 (oxidized) in the cytosol. coenzyme F390 hydrolase (ATP), encoded by unknown gene.
- GTP + coenzyme ferredoxin 420-2 (oxidized) → PPi + coenzyme F390 (guanosine) in the cytosol. coenzyme F390 synthetase (GTP), encoded by (MBd3016) or (MBd0793) or (MBd4796).
- H2O + coenzyme F390 (guanosine) → H+ + GMP + coenzyme ferredoxin 420-2 (oxidized) in the cytosol. coenzyme F390 hydrolase (GTP), encoded by unknown gene.
- S-Dihydroorotate + coenzyme ferredoxin 420-2 (oxidized) ⇌ Orotate + coenzyme ferredoxin 420-2 (reduced) in the cytosol. dihydroorotic acid dehydrogenase (f420), encoded by unknown gene.
- O2 + 2 coenzyme ferredoxin 420-2 (reduced) ⇌ 2 H2O + 2 coenzyme ferredoxin 420-2 (oxidized) in the cytosol. F420H2 oxidase, encoded by (MBd1770) or (MBd0140).
- coenzyme ferredoxin 420-2 (reduced) + methenyl-tetrahydrosarcinapterin ⇌ H+ + coenzyme ferredoxin 420-2 (oxidized) + N5,N10-methylene-5,6,7,8-tetrahydromethanopterin in the cytosol. coenzyme F420-dependent N(5) N(10)-methenyltetrahydrosarcinapterin dehydrogenase, encoded by MBd3518.
- coenzyme ferredoxin 420-2 (reduced) + N5,N10-methylene-5,6,7,8-tetrahydromethanopterin ⇌ coenzyme ferredoxin 420-2 (oxidized) + N5-methyl-tetrahydrosarcinapterin in the cytosol. coenzyme F420-dependent N(5) N(10)-methenyltetrahydrosarcinapterin reductase, encoded by MBd3153.
- NADPH + H+ + coenzyme ferredoxin 420-2 (oxidized) ⇌ NADP + coenzyme ferredoxin 420-2 (reduced) in the cytosol. F420 dependent NADP reductase, encoded by MBd4704.
- 2-Oxoglutarate + L-Glutamine + coenzyme ferredoxin 420-2 (reduced) → 2 L-Glutamate + coenzyme ferredoxin 420-2 (oxidized) in the cytosol. glutamate synthase (F420), encoded by (MBd3008 and MBd4691) or (MBd4692) or (MBd4693).
- L-Glutamate + GTP + coenzyme ferredoxin 420-2 (oxidized) → Phosphate + GDP + H+ + coenzyme ferredoxin 420-3 in the cytosol. gamma-F420-2:gamma-L-glutamate ligase, encoded by (MBd1061) or (MBd5001).
- L-Glutamate + GTP + coenzyme ferredoxin 420-3 → Phosphate + GDP + H+ + coenzyme ferredoxin 420-4 in the cytosol. gamma-F420-3:gamma-L-glutamate ligase, encoded by (MBd1061) or (MBd5001).
- L-Glutamate + GTP + coenzyme ferredoxin 420-4 → Phosphate + GDP + H+ + coenzyme ferredoxin 420-5 in the cytosol. gamma-F420-4:gamma-L-glutamate ligase, encoded by (MBd1061) or (MBd5001).
- L-Glutamate + GTP + coenzyme ferredoxin 420-5 → Phosphate + GDP + H+ + coenzyme ferredoxin 420-6 in the cytosol. gamma-F420-5:gamma-L-glutamate ligase, encoded by (MBd1061) or (MBd5001).
- L-Glutamate + GTP + coenzyme ferredoxin 420-6 → Phosphate + GDP + H+ + coenzyme ferredoxin 420-7 in the cytosol. gamma-F420-6:gamma-L-glutamate ligase, encoded by (MBd1061) or (MBd5001).
- L-Glutamate + GTP + H4MPT → Phosphate + GDP + H+ + tetrahydrosarcinapterin in the cytosol. tetrahydromethanopterin glutamate lyase (GTP), encoded by MBd2220.
- H2O + Acetyl-CoA + 2 ferredoxin (oxidized) 2[4Fe-4S] + tetrahydrosarcinapterin ⇌ CoA + CO2 + 2 H+ + 2 ferredoxin (reduced) 2[4Fe-4S] + N5-methyl-tetrahydrosarcinapterin in the cytosol. carbon monoxide dehydrogenase / acetyl-CoA synthase, encoded by (MBd3021) or (MBd0270 and MBd0271) or (MBd3022 and MBd3023 and MBd3024) or (MBd0272 and MBd0274) or (MBd3026 and MBd0275) or (MBd3027 and MBd4867) or (MBd1310).
- CO2 + H+ + 2 ferredoxin (reduced) 2[4Fe-4S] + methanofuran b ⇌ H2O + 2 ferredoxin (oxidized) 2[4Fe-4S] + formylmethanofuran b in the cytosol. formylmethanofuran dehydrogenase (b), encoded by (MBd5056 and MBd5059 and MBd5057 and MBd5058 and MBd5054 and MBd5055 and MBd0329 and MBd0330 and MBd4949) or (MBd4373 and MBd0328).
- H2O + CO + 2 ferredoxin (oxidized) 2[4Fe-4S] → CO2 + 2 H+ + 2 ferredoxin (reduced) 2[4Fe-4S] in the cytosol. carbon monoxide dehydrogenase / acetyl-CoA synthase 2, encoded by (MBd1311 and MBd4867) or (MBd1310).
- CoA + Indolepyruvate + 2 ferredoxin (oxidized) 2[4Fe-4S] ⇌ CO2 + H+ + S-2-(Indol-3-yl)acetyl-CoA + 2 ferredoxin (reduced) 2[4Fe-4S] in the cytosol. indolepyruvate ferredoxin oxidoreductase, encoded by unknown gene.
- CoA + Phenylpyruvate + 2 ferredoxin (oxidized) 2[4Fe-4S] ⇌ CO2 + H+ + Phenylacetyl-CoA + 2 ferredoxin (reduced) 2[4Fe-4S] in the cytosol. indolepyruvate ferredoxin oxidoreductase (phenylpyvurate), encoded by unknown gene.
- CoA + p-hydroxyphenylpyruvate + 2 ferredoxin (oxidized) 2[4Fe-4S] ⇌ CO2 + H+ + 4-Hydroxyphenylacetyl-CoA + 2 ferredoxin (reduced) 2[4Fe-4S] in the cytosol. indolepyruvate ferredoxin oxidoreductase (hydroxyphenylpyvurate), encoded by unknown gene.
- 32 H2O + 32 ATP + N2 + 8 ferredoxin (reduced) 2[4Fe-4S] → 32 ADP + 32 Phosphate + 2 NH3 + 6 H+ + H2 + 8 ferredoxin (oxidized) 2[4Fe-4S] in the cytosol. nitrogenase, encoded by (MBd1276 and MBd1277 and MBd1273 and MBd1278) or (MBd1989 and MBd1986 and MBd1990).
- H2 + coenzyme ferredoxin 420-2 (oxidized) → coenzyme ferredoxin 420-2 (reduced) in the cytosol. F420-Reducing Hydrogenase, encoded by (MBd4827) or (MBd1089 and MBd4830) or (MBd1091 and MBd4828 and MBd1090) or (MBd4829).
- 7,8-Dihydromethanopterin + coenzyme ferredoxin 420-2 (reduced) → H4MPT + coenzyme ferredoxin 420-2 (oxidized) in the cytosol. dihydromethanoterin reductase, encoded by unknown gene.
- D-glucose-6-phosphate + coenzyme ferredoxin 420-2 (oxidized) → 6-phospho-D-glucono-1-5-lactone + coenzyme ferredoxin 420-2 (reduced) in the cytosol. glucose 6-phosphate dehydrogenase (F420-Dependent), encoded by MBd3270.
- 7,8-dihydropterin-6-ylmethyl-4-(B-D-ribofuranosyl) aminobenzene 5'-phosphate + coenzyme ferredoxin 420-2 (reduced) → 7,8-dihydropterin-6-ylmethyl-1-(4-aminophenyl)-1-deoxy-D-ribitol 5'-phosphate + coenzyme ferredoxin 420-2 (oxidized) in the cytosol. tetrahydromethanopterin synthesis reaction 9, encoded by unknown gene.
- H2O + 7,8-dihydropterin-6-ylmethyl-1-(4-aminophenyl)-1-deoxy-D-ribitol 5'-phosphate → Phosphate + 7,8-dihydropterin-6-ylmethyl-1-(4-aminophenyl)-1-deoxy-D-ribitol in the cytosol. tetrahydromethanopterin synthesis reaction 10, encoded by unknown gene.
- PRPP + 7,8-dihydropterin-6-ylmethyl-1-(4-aminophenyl)-1-deoxy-D-ribitol → PPi + 7,8-dihydropterin-6-ylmethyl-1-(4-aminophenyl)-1-deoxy-5-[1-A-D-ribofuranosyl 5'-phosphate]-D-ribitol in the cytosol. tetrahydromethanopterin synthesis reaction 11, encoded by unknown gene.
- ATP + 7,8-dihydropterin-6-ylmethyl-1-(4-aminophenyl)-1-deoxy-5-[1-A-D-ribofuranosyl 5'-phosphate]-D-ribitol → ADP + 7,8-dihydropterin-6-ylmethyl-1-(4-aminophenyl)-1-deoxy-5-[1-A-D-ribofuranosyl 5'-diphosphate]-D-ribitol in the cytosol. tetrahydromethanopterin synthesis reaction 12, encoded by unknown gene.
- ATP + 7,8-dihydropterin-6-ylmethyl-1-(4-aminophenyl)-1-deoxy-5-[1-A-D-ribofuranosyl 5'-diphosphate]-D-ribitol → ADP + 7,8-dihydropterin-6-ylmethyl-1-(4-aminophenyl)-1-deoxy-5-[1-A-D-ribofuranosyl 5'-triphosphate]-D-ribitol in the cytosol. tetrahydromethanopterin synthesis reaction 13, encoded by unknown gene.
- (S)-2-Hydroxyglutarate + 7,8-dihydropterin-6-ylmethyl-1-(4-aminophenyl)-1-deoxy-5-[1-A-D-ribofuranosyl 5'-triphosphate]-D-ribitol → PPi + didemethylated 7,8-dihydromethanopterin in the cytosol. tetrahydromethanopterin synthesis reaction 14, encoded by unknown gene.
- S-Adenosyl-L-methionine + didemethylated 7,8-dihydromethanopterin → S-Adenosyl-homocysteine + H+ + monomethylated 7,8-dihydromethanoterin in the cytosol. tetrahydromethanopterin synthesis reaction 15, encoded by unknown gene.
- S-Adenosyl-L-methionine + monomethylated 7,8-dihydromethanoterin → S-Adenosyl-homocysteine + H+ + 7,8-Dihydromethanopterin in the cytosol. tetrahydromethanopterin synthesis reaction 16, encoded by unknown gene.
- NADH + H+ + Isopentenyldiphosphate + coenzyme ferredoxin 420-2 (oxidized) → NAD + DMAPP + coenzyme ferredoxin 420-2 (reduced) in the cytosol. isopentenyl diphosphate isomerase (type3), encoded by MBd3961.
- NADPH + H+ + Isopentenyldiphosphate + coenzyme ferredoxin 420-2 (oxidized) → NADP + DMAPP + coenzyme ferredoxin 420-2 (reduced) in the cytosol. isopentenyl diphosphate isomerase (type3), encoded by MBd3961.
- H+ + H2S2O3 + H2 → Sulfite + H2S in the cytosol. thiosulfate reductase, encoded by unknown gene.
- Phosphoenolpyruvate + H+ + Sulfite → L-sulfolactyl phosphate in the cytosol. phosphosulfolactate synthase, encoded by unknown gene.
- H2O + L-sulfolactyl phosphate → Phosphate + L-sulfolactate in the cytosol. 2-phosphosulfolactate phosphatase, encoded by MBd4793.
- NAD + L-sulfolactate ⇌ NADH + H+ + 3-Sulfopyruvate in the cytosol. L-sulfolactate dehydrogenase (NAD+), encoded by MBd3188.
- NAD + L-sulfolactate ⇌ NADH + H+ + 3-Sulfopyruvate in the cytosol. L-sulfolactate dehydrogenase (NAD+), encoded by MBd3188.
- NADP + L-sulfolactate ⇌ NADPH + H+ + 3-Sulfopyruvate in the cytosol. L-sulfolactate dehydrogenase (NADP+), encoded by MBd1031.
- 2 S + Dethiobiotin ⇌ BIOT + H2S in the cytosol. Dethiobiotin:sulfur sulfurtransferase (EC 2.8.1.6), encoded by MBd5010.
- CoA + 2-Oxoglutarate + 2 ferredoxin (oxidized) 2[4Fe-4S] ⇌ CO2 + H+ + Succinyl-CoA + 2 ferredoxin (reduced) 2[4Fe-4S] in the cytosol. 2-oxoglutarate synthase (reversible), encoded by unknown gene.
- CoA + Pyruvate + 2 ferredoxin (oxidized) 2[4Fe-4S] ⇌ CO2 + Acetyl-CoA + H+ + 2 ferredoxin (reduced) 2[4Fe-4S] in the cytosol. pyruvate synthase, encoded by unknown gene.
- H2O + Acetyl-CoA + 2-oxohexanedioic acid → CoA + H+ + (R)-(homo)2citrate in the cytosol. alpha-ketoadipate:CoA ligase, encoded by MBd1785.
- Acetyl-CoA + 2-Oxoglutarate → CoA + H+ + trans-homoaconitate in the cytosol. alpha-ketoglutarate:CoA ligase (EC 4.1.3.-), encoded by MBd1785.
- H2O + trans-homoaconitate ⇌ S-homocitrate in the cytosol. trans-homoaconitate hydrolase, encoded by unknown gene.
- S-homocitrate ⇌ H2O + But-1-ene-1,2,4-tricarboxylate_C7H5O6 in the cytosol. (S)-homocitrate dehydratase, encoded by unknown gene.
- H2O + But-1-ene-1,2,4-tricarboxylate_C7H5O6 ⇌ threo-isohomocitrate in the cytosol. cis-homoaconitate hydrolase, encoded by MBd2868 and MBd3144.
- NAD + threo-isohomocitrate → NADH + CO2 + 2-oxohexanedioic acid in the cytosol. threo-isohomocitrate dehydrogenase, encoded by MBd3150.
- H2O + Acetyl-CoA + 2-oxoheptanedioic acid → CoA + H+ + (R)-(homo)3citrate in the cytosol. alpha-ketopimelate:CoA ligase, encoded by MBd1785.
- H2O + Acetyl-CoA + 2-oxooctanedioic acid → Glycerate + Pimeloyl-CoA in the cytosol. alpha-ketosubmerate:CoA ligase, encoded by unknown gene.
- Acetyl-CoA + L-beta-Lysine → CoA + H+ + N-epsilon-acetyl-beta-lysine in the cytosol. beta-lysine acetyltransferase, encoded by MBd4292.
- CoA + 2-Oxobutyrate + 2 ferredoxin (oxidized) 2[4Fe-4S] ⇌ CO2 + H+ + Propionyl-CoA + 2 ferredoxin (reduced) 2[4Fe-4S] in the cytosol. pyruvate synthase, encoded by unknown gene.
- CoA + 3-Methyl-2-oxobutanoate + 2 ferredoxin (oxidized) 2[4Fe-4S] ⇌ CO2 + H+ + Isobutyryl-CoA + 2 ferredoxin (reduced) 2[4Fe-4S] in the cytosol. 2-oxoisovalerate ferredoxin reductase, encoded by unknown gene.
- H+ + formylmethanofuran b + tetrahydrosarcinapterin ⇌ formyltetrahydrosarcinapterin + methanofuran b in the cytosol. formylmethanofuran:H4SPT N-formyltransferase (b), encoded by MBd3379.
- H+ + formyltetrahydrosarcinapterin ⇌ H2O + methenyl-tetrahydrosarcinapterin in the cytosol. Methenyl-H4SPt cyclohydrolase, encoded by MBd1296.
- Riboflavin → 5-hydroxybenzimidazole + unknown riboflavin degradation product in the cytosol. 5-hydroxybenzimidazole synthase, encoded by unknown gene.
- Nicotinate ribonucleotide + 5-hydroxybenzimidazole → H+ + Niacin + N1-(5-Phospho-alpha-D-ribosyl)-5-hydroxybenzimidazole in the cytosol. Nicotinate-nucleotide 5-hydroxybenzimidazole phosphoribosyltransferase, encoded by MBd1981.
- H2O + N1-(5-Phospho-alpha-D-ribosyl)-5-hydroxybenzimidazole → Phosphate + N1-(alpha-D-ribosyl)-5-hydroxybenzimidazole in the cytosol. alpha-ribazole 5-phosphate phosphatase, encoded by MBd1728.
- Adenosylcobinamide-GDP + N1-(alpha-D-ribosyl)-5-hydroxybenzimidazole → H+ + GMP + Adenosylcobalamin-HBI in the cytosol. Adenosylcobalamin 5'-phosphate synthase, encoded by MBd1729.
- H+ + ALCTT → CO2 + ACTN in the cytosol. 2-Acetolactate carboxy-lyase (EC 4.1.1.5), encoded by (MBd0324) or (MBd0323).
- S-Adenosyl-L-methionine + trans-Aconitate → S-Adenosyl-homocysteine + (E)-3-(Methoxycarbonyl)pent-2-enedioate in the cytosol. S-adenosyl-L-methionine:(E)-prop-1-ene-1,2,3-tricarboxylate (EC 2.1.1.144), encoded by MBd1435.
- H2O + 1,3-Bisphospho-D-glycerate → Phosphate + 2 H+ + 3-Phosphoglycerate in the cytosol. 3-Phospho-D-glyceroyl phosphate phosphohydrolase (EC 3.6.1.7), encoded by MBd2052.
- AMP + GTP ⇌ ADP + GDP in the cytosol. adentylate kinase (GTP), encoded by MBd1516.
- AMP + ITP ⇌ ADP + IDP in the cytosol. adentylate kinase (ITP) (EC 2.7.4.3), encoded by MBd1516.
- dATP + dAMP ⇌ 2 dADP in the cytosol. adenylate kinase (d form), encoded by MBd1516.
- NAD + (S)-2-Hydroxyglutarate ⇌ NADH + 2-Oxoglutarate + H+ in the cytosol. (S)-alpha-hydroxyglutarate dehydrogenase (EC 1.1.1.399, 1.1.1.95), encoded by MBd3188.
- AIR → Phosphate + Glycolaldehyde + Toxopyrimidine in the cytosol. 4-amino-5-hydroxymethyl-2-methylpyrimidine synthetase, encoded by (MBd2361) or (MBd4254).
- H2O + Glycerone-phosphate → Phosphate + H+ + Glycerone in the cytosol. Glycerone phosphate phosphohydrolase (alkaline optimum) (EC 3.1.3.1), encoded by MBd4395.
- H+ + PRPP + ABEE → CO2 + PPi + 4-(B-D-ribofuranosyl)aminobenzene 5'-phosphate in the cytosol. beta-ribofuranosylaminobenzene 5'-phosphate synthase, encoded by MBd4403.
- 2-Amino-4-hydroxy-6-hydroxymethyl-7-8-dihydropteridinediphosphate + 4-(B-D-ribofuranosyl)aminobenzene 5'-phosphate → PPi + 7,8-dihydropterin-6-ylmethyl-4-(B-D-ribofuranosyl) aminobenzene 5'-phosphate in the cytosol. 7,8 dihydropteroate synthase (methanopterin), encoded by MBd2357.
- ATP + H+ + Cob(I)alamin-HBI → Triphosphate + Adenosylcobalamin-HBI in the cytosol. cob(I)alamin-HBI adenosyltransferase, encoded by MBd2480.
- AMP + H+ + Triphosphate ⇌ ADP + PPi in the cytosol. adenylate kinase (Inorganic triphosphate) (EC 2.7.4.3), encoded by MBd1516.
- Cbl → Cobinamide + unknown degradation product of cbl1 for adocbl-HBI synthesis in the cytosol. cob(I)alamin degradation, encoded by unknown gene.
- H2O + S-Adenosyl-L-methionine + Cobalt-precorrin 5 → S-Adenosyl-homocysteine + 2 H+ + Acetaldehyde + Cobalt-precorrin 6 in the cytosol. precorrin-5 C1-methyltransferase (EC 2.1.1.-), encoded by MBd3924.
- 2 S-Adenosyl-L-methionine + Cobalt-precorrin 6B → CO2 + 2 S-Adenosyl-homocysteine + H+ + Cobalt-precorrin 8 in the cytosol. precorrin-6Y C5,15-methyltransferase (decarboxylating) (EC 2.1.1.132), encoded by MBd3925 and MBd4266.
- H2O + 2 ATP + 2 L-Glutamine + Cobyrinate → 2 ADP + PPi + 2 L-Glutamate + Cob(II)yrinate diamide in the cytosol. Cob(II)yrinate a,c-diamide synthase (glutamine-hydrolysing), encoded by (MBd4425) or (MBd2385) or (MBd3232).
- NADH + 2 Cob(II)yrinate diamide → NAD + H+ + 2 Cob(I)yrinate diamide in the cytosol. cob(II)yrinic acid a,c-diamide reductase, encoded by unknown gene.
- NADPH + NH3 + 2 H+ + tetrahydrodipicolinate → NADP + meso-2,6-Diaminopimelate in the cytosol. diaminopimelate dehydrogenase, encoded by unknown gene.
- S-Adenosyl-L-methionine + 2-(3-Carboxy-3-aminopropyl)-L-histidine → S-Adenosyl-homocysteine + H+ + 2-[3-Carboxy-3-(methylammonio)propyl]-L-histidine in the cytosol. S-Adenosyl-L-methionine:2-(3-carboxy-3-aminopropyl)-L-histidine (EC 2.1.1.98), encoded by MBd0768.
- (CH3)2NH + CoM → Methyl CoM + monomethylamine in the cytosol. Dimethylamine methyltransferase, encoded by (MBd4018) or (MBd3735 and MBd1412 and MBd1413) or (MBd3607 and MBd3608 and MBd1411) or (MBd3600).
- Methyl CoM + HTP → Methane + heterodisulfide in the cytosol. Methyl-coenzyme M reductase, encoded by MBd4979 and MBd4975 and MBd4978.
- CoM + monomethylamine → NH3 + Methyl CoM in the cytosol. Monomethylamine methyltransferase, encoded by (MBd4018) or (MBd3735 and MBd4026) or (MBd4023) or (MBd1439 and MBd1437) or (MBd4024) or (MBd4021) or (MBd4018) or (MBd3735 and MBd4025) or (MBd1438) or (MBd4022 and MBd1437) or (MBd4024) or (MBd4021).
- H2O + 2 NADP + p-hydroxyphenylpyruvate + 4--1-D-Ribitylamino-5-aminouracil → 2 NADPH + NH3 + 2 H+ + Oxalate + 7,8-didemethyl-8-hydroxy-5-deazariboflavin in the cytosol. 7,8-didemethyl-8-hydroxy-5-deazariboflavin synthetase, encoded by (MBd0838 and MBd0840) or (MBd0839).
- H+ + 5-diphosphomevalonate → CO2 + methyl-3-hydroxyl diphosphate in the cytosol. diphosphomevalonate decarboxylase 2, encoded by unknown gene.
- Isopentenyldiphosphate + methyl-3-hydroxyl diphosphate → PPi + 3-hydroxy-geranyl diphsophate in the cytosol. dimethylallyltranstransferase (3-hydroxy), encoded by MBd3963.
- Isopentenyldiphosphate + 3-hydroxy-geranyl diphsophate → PPi + 3-hydroxy-farnesyl diphosphate in the cytosol. geranyltranstransferase (3-hydroxy), encoded by (MBd3963) or (MBd0032) or (MBd3120) or (MBd3498).
- Isopentenyldiphosphate + 3-hydroxy-farnesyl diphosphate → PPi + 3-hydroxy-geranylgeranyl diphosphate in the cytosol. farnesyltranstransferase (3-hyroxy), encoded by (MBd3051) or (MBd0032) or (MBd3120) or (MBd3498).
- 3-hydroxy-geranylgeranyl diphosphate + (S)-3-O-geranylgeranylglyceryl phosphate → PPi + 2-O-(3’-hydroxy)geranyl-3-O-geranyl-sn-glycerol in the cytosol. 2-O-(3’-hydroxy)geranyl-3-O-geranyl-sn-glycerol synthase, encoded by unknown gene.
- CTP + H+ + 2-O-(3’-hydroxy)geranyl-3-O-geranyl-sn-glycerol → PPi + CDP-2-O-(3’-hydroxy)geranyl-3-O-geranyl-sn-glycerol in the cytosol. CDP-2-O-(3'-hydroxy)geranyl-3-O-geranyl-sn-glycerol synthase, encoded by unknown gene.
- Glycerol-3-phosphate + CDP-2-O-(3’-hydroxy)geranyl-3-O-geranyl-sn-glycerol → CMP + H+ + 2-O-(3'-hydroxy)geranyl-3-O-geranyl-sn-glycerol-1-phospho-3’-sn-glycerol phosphate in the cytosol. CDP-alcohol phosphatidyltransferase (glycerol 1-phosphate) (hydroxy), encoded by MBd4578.
- H2O + 2-O-(3'-hydroxy)geranyl-3-O-geranyl-sn-glycerol-1-phospho-3’-sn-glycerol phosphate → Phosphate + 2-O-(3'-hydroxy)geranyl-3-O-geranyl-sn-glycerol-1-phospho-3’-sn-glycerol in the cytosol. digeranyl-sn-glycerol-1-phospho-3'-sn-glycerol phosphatase (hydroxy), encoded by MBd1368.
- 7 NADPH + 7 H+ + 2-O-(3'-hydroxy)geranyl-3-O-geranyl-sn-glycerol-1-phospho-3’-sn-glycerol → 7 NADP + 2-O-(3’-hydroxy)phytanyl-3-O-phytanyl-sn-glycerol-1-phospho-3’’-sn-glycerol in the cytosol. hydroxyarchaetidylglycerol hydrogenase, encoded by (MBd3667) or (MBd0847) or (MBd3668) or (MBd3669).
- L-Serine + CDP-2-O-(3’-hydroxy)geranyl-3-O-geranyl-sn-glycerol → CMP + H+ + 2-O-(3’-hydroxy)geranyl-3-O-geranyl-sn-glyceroserine in the cytosol. CDP-2-O-(3'-hydroxy)geranyl-3-O-geranyl-sn-glyceroserine O-archaetidyltransferase, encoded by MBd4987.
- 7 NADPH + 7 H+ + 2-O-(3’-hydroxy)geranyl-3-O-geranyl-sn-glyceroserine → 7 NADP + 2-O-(3’-hydroxy)phytanyl-3-O-phytanyl-sn-glycero-l-phosphoserine in the cytosol. hydroxyarchaetidylserine hydrogenase, encoded by (MBd3667) or (MBd0847) or (MBd3668) or (MBd3669).
- H+ + 2-O-(3’-hydroxy)phytanyl-3-O-phytanyl-sn-glycero-l-phosphoserine → CO2 + 2-O-(3’-hydroxy)phytanyl-3-O-phytanyl-sn-glycero-l-phosphoethanolamine in the cytosol. hydroxyarchaetidylserine decarboxylase, encoded by MBd4986.
- L-Inositol + CDP-2-O-(3’-hydroxy)geranyl-3-O-geranyl-sn-glycerol → CMP + H+ + 2-O-(3'hydroxy)geranyl-3-O-geranyl-sn-glycero-1-phospho-myo-inositol in the cytosol. CDP-digeranyl-sn-glycero-myo-inositol 3-phosphatidyltransferase (3' hydroxy), encoded by MBd3918.
- 7 NADPH + 7 H+ + 2-O-(3'hydroxy)geranyl-3-O-geranyl-sn-glycero-1-phospho-myo-inositol → 7 NADP + 2-O-(3'-hydroxyl)phytanyl-3-O-phytanyl-sn-glycero-1-phospho-myo-inositol in the cytosol. hydroxyarchaetidylinositol hydrogenase, encoded by (MBd3667) or (MBd0847) or (MBd3668) or (MBd3669).
- 2 H2O + 2 ATP + 2 L-Glutamine + Ni2+ + Precorrin 2 → 2 ADP + 2 Phosphate + 2 L-Glutamate + 5 H+ + coenzyme F390 precursor 1 in the cytosol. coenzyme F430 precursor synthase 1 (aminase), encoded by unknown gene.
- NADH + 2 H+ + coenzyme F390 precursor 1 → NAD + coenzyme F430 precursor 2 in the cytosol. coenzyme F430 precursor synthase 2 (reduction), encoded by unknown gene.
- NADH + H+ + coenzyme F430 precursor 2 → NAD + coenzyme f430 precursor 3 in the cytosol. coenzyme F430 precursor synthase 3 (reduction), encoded by unknown gene.
- coenzyme f430 precursor 3 → 15,17-seco-F430-17-acid in the cytosol. coenzyme F430 precursor synthase 4 (cyclization), encoded by unknown gene.
- H+ + 15,17-seco-F430-17-acid → H2O + Factor F430 in the cytosol. coenzyme F430 precursor synthase 5 (cyclization), encoded by unknown gene.
- H2O [cytosol] + ATP [cytosol] + 2 Citrate [extracellular] + fe3 [extracellular] → ADP [cytosol] + Phosphate [cytosol] + H+ [cytosol] + 2 Citrate [cytosol] + fe3 [cytosol]. iron (III) dicitrate transport via ABC system, encoded by (MBd2800 and MBd2801 and MBd4821) or (MBd2802 and MBd2803) or (MBd4822 and MBd2804) or (MBd4823).
- Citrate ⇌ Isocitrate in the cytosol. citrate hydro-lyase (EC 4.2.1.3), encoded by MBd4321.
- NADH + L-Glutamyl 5-phosphate → NAD + Phosphate + L-Glutamate5-semialdehyde in the cytosol. glutamate-5-semialdehyde dehydrogenase (EC 1.2.1.41), encoded by MBd4812.
- GDP-4-dehydro-D-rhamnose → GDP-4-oxo-L-fucose in the cytosol. GDP-4-dehydro-6-deoxy-D-mannose epimerase, encoded by (MBd0388) or (MBd0386).
- NADPH + H+ + GDP-4-oxo-L-fucose → NADP + GDP-L-fucose in the cytosol. GDP-4-oxo-L-fucose reductase, encoded by (MBd0388) or (MBd0386).
- Glycerol-3-phosphate + Geranylgeranyl diphosphate → PPi + (S)-3-O-geranylgeranylglyceryl phosphate in the cytosol. geranylgeranylglyceryl phosphate synthase, encoded by MBd4296.
- Geranylgeranyl diphosphate + (S)-3-O-geranylgeranylglyceryl phosphate → PPi + digeranylgeranylglyceryl phosphate in the cytosol. digeranylgeranylglyceryl phosphate synthase, encoded by unknown gene.
- CTP + H+ + digeranylgeranylglyceryl phosphate → PPi + CDP-2,3-digeranylgeranyl-sn-glycerol in the cytosol. CDP-2,3-di-O-geranylgeranyl-sn-glycerol synthase, encoded by unknown gene.
- Glycerol-3-phosphate + CDP-2,3-digeranylgeranyl-sn-glycerol → CMP + H+ + 2,3-di-O-geranyl-sn-glycerol-1-phospho-3’-sn-glycerol phosphate in the cytosol. CDP-alcohol phosphatidyltransferase (glycerol 1-phosphate), encoded by MBd4578.
- H2O + 2,3-di-O-geranyl-sn-glycerol-1-phospho-3’-sn-glycerol phosphate → Phosphate + 2,3-di-O-geranyl-sn-glycerol-1-phospho-3’-sn-glycerol in the cytosol. digeranyl-sn-glycerol-1-phospho-3'-sn-glycerol phosphatase, encoded by MBd1368.
- 8 NADPH + 8 H+ + 2,3-di-O-geranyl-sn-glycerol-1-phospho-3’-sn-glycerol → 8 NADP + 2,3-di-O-phytanyl-sn-glycerol-1-phospho-3’-sn-glycerol in the cytosol. archaetidylglycerol hydrogenase, encoded by (MBd3667) or (MBd0847) or (MBd3668) or (MBd3669).
- L-Serine + CDP-2,3-digeranylgeranyl-sn-glycerol → CMP + H+ + 2,3-di-O-geranylgeranyl-sn-glyceroserine in the cytosol. CDP-2,3-di-O-geranylgeranyl-sn-glyceroserine O-archaetidyltransferase, encoded by MBd4987.
- 8 NADPH + 8 H+ + 2,3-di-O-geranylgeranyl-sn-glyceroserine → 8 NADP + 2,3-O-phytanyl-sn-glycero-1-phosphoserine in the cytosol. archaetidylserine hydrogenase, encoded by (MBd3667) or (MBd0847) or (MBd3668) or (MBd3669).
- H+ + 2,3-O-phytanyl-sn-glycero-1-phosphoserine → CO2 + 2,3-O-phytanyl-sn-glycero-1-phosphoethanolamine in the cytosol. archaetidylserine decarboxylase, encoded by MBd4986.
- L-Inositol + CDP-2,3-digeranylgeranyl-sn-glycerol → CMP + H+ + 2,3-di-O-geranyl-sn-glycero-1-phospho-myo-inositol in the cytosol. CDP-digeranyl-sn-glycero-myo-inositol 3-phosphatidyltransferase, encoded by MBd3918.
- 8 NADPH + 8 H+ + 2,3-di-O-geranyl-sn-glycero-1-phospho-myo-inositol → 8 NADP + 2,3-O-phytanyl-sn-glycero-1-phospho-myo-inositol in the cytosol. archaetidylinositol hydrogenase, encoded by (MBd3667) or (MBd0847) or (MBd3668) or (MBd3669).
- UDP-N-acetylglucosamine + 2,3-O-phytanyl-sn-glycero-1-phospho-myo-inositol → UDP + H+ + N-Acetyl-D-glucosaminyl archaetidylinositol in the cytosol. archaeatidylinositol N-acetylglucosaminyltransferase, encoded by MBd3774.
- H2O + N-Acetyl-D-glucosaminyl archaetidylinositol → Acetate + glucosaminyl archaetidyl-myo-inositol in the cytosol. N-acetylglucosaminylarchaeatidylinositol deacetylase, encoded by MBd3261.
- 2 H2O + GTP → Formate + H+ + triaminopyrimidine triphosphate in the cytosol. GTP cyclohydrolase III, encoded by MBd4847.
- H2O + triaminopyrimidine triphosphate → PPi + H+ + 2,5-Diamino-6-(5'-phosphoribosylamino)-4-pyrimidineone in the cytosol. triaminopyrimidine triphosphate phosphorilase, encoded by unknown gene.
- triaminopyrimidine triphosphate → H2O + PPi + 7,8-dihydronepterin 2' :3'-cyclicphosphate in the cytosol. triaminopyrimidine triphosphate phosphomutase, encoded by unknown gene.
- H2O + 7,8-dihydronepterin 2' :3'-cyclicphosphate → H+ + Dihydroneopterin phosphate in the cytosol. 7,8-dihydronepterin 2' :3'-cyclicphosphate hydrolase, encoded by unknown gene.
- ATP + D-Fructose → ADP + D-fructose-6-phosphate in the cytosol. ATP:D-fructose 6-phosphotransferase (EC 2.7.1.1), encoded by MBd0373.
- D-mannose-6-phosphate ⇌ D-fructose-6-phosphate in the cytosol. D-Mannose-6-phosphate ketol-isomerase (EC 5.3.1.8), encoded by MBd2180.
- ADP + D-fructose-6-phosphate → AMP + D-fructose-1,6-bisphosphate in the cytosol. ADP:D-fructose-6-phosphate 1-phosphotransferase (EC 2.7.1.146), encoded by MBd1837.
- NAD + D-fructose-1,6-bisphosphate → NADH + H+ + 4-ketofructose 1,6-bisphosphate in the cytosol. fructose-bisphosphate oxidase, encoded by unknown gene.
- 4-ketofructose 1,6-bisphosphate → Phosphate + 4,5-diketo-6-deoxyfructose 1-phosphate in the cytosol. 4-ketofructose 1,6-bisphosphate phosphatase, encoded by unknown gene.
- NADH + H+ + 4,5-diketo-6-deoxyfructose 1-phosphate → NAD + 6-deoxy-5-ketofructose 1-phosphate in the cytosol. 6-deoxy-5-ketofructose 1-phosphate synthase, encoded by unknown gene.
- NADH + H+ + 6-deoxy-5-ketofructose 1-phosphate ⇌ NAD + 6-deoxy-5-ketomannitol 1-phosphate in the cytosol. 6-deoxy-5-ketofructose 1-phosphate reductase, encoded by unknown gene.
- L-Aspartate4-semialdehyde + 6-deoxy-5-ketomannitol 1-phosphate → Glyceraldehyde3-phosphate + 3,7-dideoxy-D-threo-hepto-2-amino-6-ulosonate in the cytosol. 6-deoxy-5-ketomannitol 1-phosphate:L-aspartate semialdehyde ligase, encoded by MBd4071.
- H2O + NAD + 3,7-dideoxy-D-threo-hepto-2-amino-6-ulosonate → NADH + NH3 + H+ + 3,7-dideoxy-D-threo-hepto-2,6-diulosonate in the cytosol. 3,7-dideoxy-D-threo-hepto-2,6-diulosonate synthase, encoded by MBd4072.
- 3,7-dideoxy-D-threo-hepto-2,6-diulosonate → 5-Dehydroquinate in the cytosol. 3-dehydroquinate synthase, encoded by MBd4072.
- D-glucose-6-phosphate ⇌ D-fructose-6-phosphate in the cytosol. D-Glucose-6-phosphate ketol-isomerase (EC 5.3.1.9), encoded by MBd0985.
- H2O + 2 NAD + L-Histidinol → 2 NADH + 3 H+ + L-Histidine in the cytosol. L-Histidinol:NAD+ oxidoreductase (EC 1.1.1.23), encoded by MBd1564.
- H2O + L-Carnosine ⇌ beta-Alanine + L-Histidine in the cytosol. Nalpha-(beta-alanyl)-L-histidine hydrolase, encoded by MBd2607.
- ATP + L-Lysine + H+ + tRNA(Lys) → PPi + AMP + L-Lysine-tRNA (Lys) in the cytosol. Lysyl-tRNA synthetase (EC 6.1.1.6), encoded by (MBd3717) or (MBd3611).
- D-glucose-6-phosphate → Inositol 1-phosphate in the cytosol. 1L-myo-Inositol-1-phosphate lyase (isomerizing) (EC 5.5.1.4), encoded by MBd3338.
- Methyl sulfide + CoM → MTTL + Methyl CoM in the cytosol. Methylthiol: coenzyme M methyltransferase, encoded by MBd1363 and MBd1364.
- H2O [cytosol] + ATP [cytosol] + K+ [extracellular] + Na+ [cytosol] → ADP [cytosol] + Phosphate [cytosol] + H+ [cytosol] + K+ [cytosol] + Na+ [extracellular]. Na+/K+-exchanging ATPase, encoded by MBd3329.
- H2O + dATP → Phosphate + H+ + dADP in the cytosol. nucleoside-triphosphatase (dATP) (EC 3.6.1.15), encoded by MBd3114.
- H2O + dGTP → Phosphate + H+ + dGDP in the cytosol. nucleoside-triphosphatase (dGTP) (EC 3.6.1.15), encoded by MBd3114.
- H2O + dCTP → Phosphate + H+ + dCDP in the cytosol. nucleoside-triphosphatase (dCTP) (EC 3.6.1.15), encoded by MBd3114.
- ATP + CoA + H+ + Indoleacetate → PPi + AMP + S-2-(Indol-3-yl)acetyl-CoA in the cytosol. phenylacetate-CoA ligase (indoleacetate), encoded by MBd2742.
- ATP + PPi → ADP + H+ + Triphosphate in the cytosol. ATP:polyphosphate phosphotransferase (EC 2.7.4.1), encoded by MBd4538.
- H2O + PRPP → Phosphate + H+ + Ribose 1,5-bisphosphate in the cytosol. phosphoribosylpyrophosphate phosphatase, encoded by unknown gene.
- NADH + H+ + 2-(sulfomethyl)thiazolidine-4-carboxylic acid → NAD + sulfoethylcysteine in the cytosol. sulfoethylcysteine synthase, encoded by unknown gene.
- Co2+ + Precorrin 2 → Cobalt-precorrin 2 in the cytosol. sirohydrochlorin cobaltochelatase (EC 4.99.1.3), encoded by (MBd3228) or (MBd0918).
- S-Adenosyl-L-methionine + Cobalt-precorrin 2 → S-Adenosyl-homocysteine + H+ + Cobalt-precorrin 3 in the cytosol. S-adenosyl-L-methionine:cobalt-factor-II C20-methyltransferase (EC 2.1.1.151), encoded by MBd4267.
- ATP + L-Tyrosine + L-Cysteine + 1-deoxy-D-xylulose5-phosphate → H2O + CO2 + PPi + AMP + L-Alanine + 4-Methyl-5--2-phosphoethyl-thiazole + 4-Hydroxy-benzylalcohol in the cytosol. thiazole phosphate synthesis, encoded by MBd4569 and MBd4848.
- NAD + (-)threo-iso(homo)2citrate → NADH + CO2 + 2-oxoheptanedioic acid in the cytosol. threo-iso(homo)2citrate dehydrogenase, encoded by MBd3150.
- NAD + (-)threo-iso(homo)3citrate → NADH + CO2 + 2-oxooctanedioic acid in the cytosol. threo-iso(homo)3citrate dehydrogenase, encoded by MBd3150.
- H+ + 2-oxooctanedioic acid → CO2 + 7-oxoheptanoic acid in the cytosol. alpha-ketosubmerate decarboxylase, encoded by unknown gene.
- NADH + H+ + L-Cysteine + 7-oxoheptanoic acid → NAD + L-Serine + 7-mercaptoheptanoic acid in the cytosol. 7-mercaptoheptanoate synthase, encoded by unknown gene.
- H2O + cDPG → DPG in the cytosol. cyclic 2,3-diphosphoglycerate hydrolase, encoded by unknown gene.
- ATP + DPG → ADP + Phosphate + H+ + cDPG in the cytosol. cyclic 2,3-diphosphoglycerate synthase (EC 4.6.1.-), encoded by unknown gene.
- H2O + Glycogen → D-Glucose + glycogen(n-1) in the cytosol. glucan 1,4-alpha-glucosidase, encoded by (MBd4212) or (MBd2832) or (MBd0170).
- UDP-glucose + glycogen(n-1) → UDP + Glycogen in the cytosol. glycogen synthase (UDPGlc) (EC 2.4.1.11), encoded by MBd3097.
- Phosphate + H+ + Glycogen → Glucose-1-phosphate + glycogen(n-1) in the cytosol. cpd00155 phosphorylase (EC 2.4.1.1), encoded by (MBd2527) or (MBd4094) or (MBd2730) or (MBd4086).